One subsystem of CC (cumbof/muODE), a genome-scale metabolic model of an organism or community that the file does not name: 4 reactions and 2 genes.

reaction | equation | compartment | EC | gene rule | PMID
S-adenosyl-L-methionine:precorrin-4 C11 methyltransferase | S-Adenosyl-L-methionine + Precorrin 4 <=> H+ + S-Adenosyl-homocysteine + Precorrin 5 | cytosol | 2.1.1.133 | CP102277_1_931 | -
precorrin-3B C17-methyltransferase | S-Adenosyl-L-methionine + Cobalt-precorrin 3 <=> S-Adenosyl-homocysteine + Cobalt-precorrin 4 | cytosol | 2.1.1.272 | - | -
cobalt-precorrin-4 methyltransferase | S-Adenosyl-L-methionine + Cobalt-precorrin 4 => H+ + S-Adenosyl-homocysteine + Cobalt-precorrin 5 | cytosol | 2.1.1.133 | CP102277_1_931 | -
rxn06887 | 2 H2O + 2 ATP + 2 L-Glutamine + Hydrogenobyrinate => 2 Phosphate + 2 H+ + 2 ADP + 2 L-Glutamate + Hydrogenobyrinate diamide | cytosol | 6.3.5.9 | CP102277_1_934 | -

Subsystem: cob(II)yrinate a,c-diamide biosynthesis II (late cobalt incorporation)